EMBL GEMs Ruthenibacterium lactatiformans 585 1: Mannan Metabolism
Organism: Ruthenibacterium lactatiformans 585 1
3 reactions and 1 gene.
The model file names no subsystems; reactions are grouped by the subsystem or pathway that their identifiers have in BiGG, VMH, KEGG or MetaCyc, so a group may be only a fragment of its pathway.

- H2O + Mannotetraose → D-Mannose + Mannotriose (beta-1,4) in the cytosol. Mannase, encoded by TQ39_RS17580.
- H2O + Mannotriose (beta-1,4) → D-Mannose + Mannobiose (beta-1,4) in the cytosol. Mannase, encoded by TQ39_RS17580.
- H2O + Mannobiose (beta-1,4) → 2 D-Mannose in the cytosol. Mannase, encoded by TQ39_RS17580.